Cardiolipin Biosynthesis CL(13:0/a-13:0/i-22:0/i-22:0) (SMP0196439, PW198132)

Organism: Homo sapiens
Category: Metabolite Pathway / Metabolic

Reactions among these elements
1. Dihydroxyacetone phosphate + NADH => Glycerol 3-phosphate + NAD; catalysed by Glycerol-3-phosphate dehydrogenase [NAD(+)], cytoplasmic (GPD1)

Proteins
Glycerol-3-phosphate dehydrogenase [NAD(+)], cytoplasmic (GPD1, P21695); 1-Acyl-sn-glycerol-3-phosphate acyltransferase epsilon (AGPAT5, Q9NUQ2); Phosphatidate cytidylyltransferase 2 (CDS2, O95674); CDP-diacylglycerol--glycerol-3-phosphate 3-phosphatidyltransferase, mitochondrial (PGS1, Q32NB8); Phosphatidylglycerophosphatase and protein-tyrosine phosphatase 1 (PTPMT1, Q8WUK0); Cardiolipin synthase (CRLS1, Q9UJA2); Glycerol-3-phosphate acyltransferase

Genes in the diagram
GPAM

Metabolites
Anteisotridecanoyl-CoA; CDP-DG(i-22:0/i-22:0); Coenzyme A; Cytidine monophosphate; Cytidine triphosphate; Dihydroxyacetone phosphate; Glycerol 3-phosphate; Hydrogen Ion; NAD; NADH; PG(16:0/16:0); Phosphate; Pyrophosphate; Tridecanoyl-CoA; Water

Summary
Cardiolipin (CL) is an important component of the inner mitochondrial membrane where it constitutes about 20% of the total lipid composition. It is essential for the optimal function of numerous enzymes that are involved in mitochondrial energy metabolism (Wikipedia). Cardiolipin biosynthesis occurs mainly in the mitochondria, but there also exists an alternative synthesis route for CDP-diacylglycerol that takes place in the endoplasmic reticulum. This second route may supplement this pathway. All membrane-localized enzymes are coloured dark green in the image. First, dihydroxyacetone phosphate (or glycerone phosphate) from glycolysis is used by the cytosolic enzyme glycerol-3-phosphate dehydrogenase [NAD(+)] to synthesize sn-glycerol 3-phosphate. Second, the mitochondrial outer membrane enzyme glycerol-3-phosphate acyltransferase esterifies an acyl-group to the sn-1 position of sn-glycerol 3-phosphate to form 1-acyl-sn-glycerol 3-phosphate (lysophosphatidic acid or LPA). Third, the enzyme 1-acyl-sn-glycerol-3-phosphate acyltransferase converts LPA into phosphatidic acid (PA or 1,2-diacyl-sn-glycerol 3-phosphate) by esterifying an acyl-group to the sn-2 position of the glycerol backbone. PA is then transferred to the inner mitochondrial membrane to continue cardiolipin synthesis. Fourth, magnesium-dependent phosphatidate cytidylyltransferase catalyzes the conversion of PA into CDP-diacylglycerol. Fifth, CDP-diacylglycerol--glycerol-3-phosphate 3-phosphatidyltransferase synthesizes phosphatidylglycerophosphate (PGP). Sixth, phosphatidylglycerophosphatase and protein-tyrosine phosphatase dephosphorylates PGP to form phosphatidylglycerol (PG). Last, cardiolipin synthase catalyzes the synthesis of cardiolipin by transferring a phosphatidyl group from a second CDP-diacylglycerol to PG. It requires a divalent metal cation cofactor.

References
PMID 16678169, PMID 21173190, PMID 22409430, PMID 16460752, PMID 24549054, PMID 7772607, PMID 14702039, PMID 17974005